867 (emmaatlls/git_repository_emma): Citric Acid Cycle
Organism: an organism or community that the file does not name
17 reactions and 15 genes.
The model file names no subsystems; reactions are grouped by the subsystem or pathway that their identifiers have in BiGG, VMH, KEGG or MetaCyc, so a group may be only a fragment of its pathway.

reaction | equation | compartment | EC | gene rule | PMID
AKGDb: Oxoglutarate dehydrogenase (dihydrolipoamide S-succinyltransferase) | Coenzyme A + S Succinyldihydrolipoamide → Dihydrolipoamide + Succinyl-CoA | cytosol | 2.3.1.61 | NKCLLO_03218 | -
SUCOAS: Succinyl-CoA synthetase (ADP-forming) | ATP + Coenzyme A + Succinate ⇌ ADP + Phosphate + Succinyl-CoA | cytosol | 6.2.1.5 | NKCLLO_00025 or (NKCLLO_00025 and NKCLLO_04032) | -
FRD | Flavin adenine dinucleotide reduced + Fumarate → Flavin adenine dinucleotide oxidized + Succinate | cytosol | 1.3.5.1 | NKCLLO_03322 | -
FRD3: Fumarate reductase | 2-Demethylmenaquinol 8 + Fumarate → 2-Demethylmenaquinone 8 + Succinate | cytosol | 1.3.99.1 | NKCLLO_03322 | -
FUM: Fumarase | Fumarate + H2O ⇌ L-Malate | cytosol | 4.2.1.2 | NKCLLO_01539 or NKCLLO_02880 | -
MDH: Malate dehydrogenase | L-Malate + Nicotinamide adenine dinucleotide ⇌ H+ + Nicotinamide adenine dinucleotide - reduced + Oxaloacetate | cytosol | 1.1.1.299, 1.1.1.37 | NKCLLO_04150 | -
CS: Citrate synthase | Acetyl-CoA + H2O + Oxaloacetate → Citrate + Coenzyme A + H+ | cytosol | 2.3.3.1, 2.3.3.16, 2.3.3.3 | NKCLLO_02301 | -
ACONT: Aconitate hydratase | Citrate ⇌ Isocitrate | cytosol | 4.2.1.3 | NKCLLO_03923 or NKCLLO_03924 | -
ACONTb: Aconitase (half-reaction B, Isocitrate hydro-lyase) | Cis-Aconitate + H2O ⇌ Isocitrate | cytosol | 4.2.1.3 | NKCLLO_03923 | -
ICDHyr: Isocitrate dehydrogenase (NADP) | Isocitrate + Nicotinamide adenine dinucleotide phosphate ⇌ 2-Oxoglutarate + CO2 + Nicotinamide adenine dinucleotide phosphate - reduced | cytosol | 1.1.1.42 | NKCLLO_04062 | -
AKGDH: 2-Oxogluterate dehydrogenase | 2-Oxoglutarate + Coenzyme A + Nicotinamide adenine dinucleotide → CO2 + Nicotinamide adenine dinucleotide - reduced + Succinyl-CoA | cytosol | 1.2.1.52, 1.2.4.2, 1.8.1.4, 2.3.1.61 | NKCLLO_03217 or (NKCLLO_03217 and NKCLLO_03218) or (NKCLLO_03217 and NKCLLO_03218 and NKCLLO_04025) | -
OXGDC: 2 oxoglutarate decarboxylase | 2-Oxoglutarate + H+ → CO2 + Succinic semialdehyde | cytosol | 4.1.1.71 | NKCLLO_00400 | -
ACONTa: Aconitase (half-reaction A, Citrate hydro-lyase) | Citrate ⇌ Cis-Aconitate + H2O | cytosol | 4.2.1.3 | NKCLLO_03923 | -
MDH2: Malate dehydrogenase (ubiquinone 8 as acceptor) | L-Malate + Ubiquinone-8 → Oxaloacetate + Ubiquinol-8 | cytosol | - | NKCLLO_04377 | -
MDH3: Malate dehydrogenase (menaquinone 8 as acceptor) | L-Malate + Menaquinone 8 → Menaquinol 8 + Oxaloacetate | cytosol | - | NKCLLO_04377 | -
FRD2: Fumarate reductase | Fumarate + Menaquinol 8 → Menaquinone 8 + Succinate | cytosol | - | NKCLLO_03322 | -
SUCD1: Succinate dehydrogenase | Flavin adenine dinucleotide reduced + Fumarate → Flavin adenine dinucleotide oxidized + Succinate | cytosol | 1.3.5.1 | NKCLLO_03322 | -

Genes: NKCLLO_03923, NKCLLO_03924, NKCLLO_03217, NKCLLO_03218, NKCLLO_04025, NKCLLO_02301, NKCLLO_03322, NKCLLO_01539, NKCLLO_02880, NKCLLO_04062, NKCLLO_04150, NKCLLO_04377, NKCLLO_00400, NKCLLO_00025, NKCLLO_04032